Nicotinate and nicotinamide metabolism in Thauera sp. (strain MZ1T)
Subsystem of Path2Models BMID000000140233, a genome-scale metabolic model of Thauera sp. (strain MZ1T). It holds 21 reactions and 30 genes.
The model assigns no subsystems; reactions are grouped by the KEGG pathway of their KEGG reaction, so a group may be only a fragment of its pathway. Arrows are two-way because the pipeline did not curate directions.

reaction | equation | compartment | EC | gene rule | PMID
MNXR55085_i: L-aspartate:oxygen oxidoreductase | H(+) + hydrogen peroxide + Iminoaspartate <-> dioxygen + L-aspartate(1-) | intracellular | 1.4.3.16 | Tmz1t_2322 or MetaCyc_GHEJ_2356_MONOMER | -
MNXR60407_i: L-aspartate:NADP+ oxidoreductase (deaminating) | H(+) + H(+) + Iminoaspartate + NADPH <-> L-aspartate(1-) + NADP(+) | intracellular | 1.4.1.21 | Tmz1t_2322 | -
MNXR55081_i: L-aspartate:NAD+ oxidoreductase (deaminating) | H(+) + H(+) + NADH(2-) + Iminoaspartate <-> L-aspartate(1-) + NAD(+) | intracellular | 1.4.1.21 | Tmz1t_2322 | -
MNXR33034_i: Deamido-NAD+:L-glutamine amido-ligase (AMP-forming) | H2O + ATP + deamido-NAD(2-) + L-glutamine zwitterion <-> H(+) + diphosphate(3-) + AMP + NAD(+) + L-glutamate | intracellular | 6.3.1.5, 6.3.5.1 | Tmz1t_1759 or MetaCyc_GHEJ_1778_MONOMER | -
MNXR3745_i: NAD+ phosphohydrolase | H2O + NAD(+) <-> 2 H(+) + AMP + beta-nicotinamide D-ribonucleotide | intracellular | 3.6.1.22, 3.6.1.9, 6.5.1.2 | Tmz1t_0170 or MetaCyc_GHEJ_2062_MONOMER or MetaCyc_GHEJ_169_MONOMER | -
MNXR3827_i: ATP:nicotinamide-nucleotide adenylyltransferase | H(+) + ATP + beta-nicotinamide D-ribonucleotide <-> diphosphate(3-) + NAD(+) | intracellular | 2.7.7.1, 2.7.7.18 | Tmz1t_3820 | -
MNXR3759_i: ATP:NAD+ 2'-phosphotransferase | H(+) + NADP(+) + ADP <-> ATP + NAD(+) | intracellular | 2.7.1.23 | Tmz1t_1725 or Tmz1t_1641 or Tmz1t_1642 or Tmz1t_1643 or Tmz1t_1652 or Tmz1t_1653 or MetaCyc_GHEJ_1743_MONOMER | -
MNXR3771_i: NADPH:NAD+ oxidoreductase | NADPH + NAD(+) <-> NADH(2-) + NADP(+) | intracellular | 1.6.1.1, 1.6.1.2 | Tmz1t_1641 or Tmz1t_1642 or Tmz1t_1643 or Tmz1t_1652 or Tmz1t_1653 or Tmz1t_1725 or MetaCyc_GHEJ_1659_MONOMER or MetaCyc_GHEJ_1671_MONOMER or MetaCyc_GHEJ_1658_MONOMER or MetaCyc_GHEJ_1660_MONOMER or MetaCyc_GHEJ_1670_MONOMER | -
MNXR3767_i: NADP+ 2'-phosphohydrolase | H2O + NADP(+) <-> NAD(+) + phosphate | intracellular | 3.1.3.- | - | -
MNXR3769_i: deamido-NAD+:ammonia ligase (AMP-forming) | H(+) + diphosphate(3-) + AMP + NAD(+) <-> NH4(+) + ATP + deamido-NAD(2-) | intracellular | 6.3.1.5, 6.3.5.1 | Tmz1t_1759 or MetaCyc_GHEJ_1778_MONOMER | -
MNXR1659_i: Deamino-NAD+ nucleotidohydrolase | H2O + deamido-NAD(2-) <-> 2 H(+) + AMP + nicotinate beta-D-ribonucleotide | intracellular | 3.6.1.22, 3.6.1.9 | Tmz1t_0170 | -
MNXR55770_i: Nicotinate-nucleotide:pyrophosphate phosphoribosyltransferase (carboxylating) | 2 H(+) + 5-phosphoribosyl diphosphate + quinolinate(2-) <-> diphosphate(3-) + CO(2) + nicotinate beta-D-ribonucleotide | intracellular | 2.4.2.19 | Tmz1t_2571 or MetaCyc_GHEJ_2507_MONOMER | -
MNXR3870_i: Nicotinate D-ribonucleotide phosphohydrolase | nicotinate beta-D-ribonucleotide + H2O <-> beta-D-ribosylnicotinate + phosphate | intracellular | 3.1.3.5 | Tmz1t_1134 or Tmz1t_3017 | -
MNXR3836_i: ATP:nicotinamide-nucleotide adenylyltransferase | H(+) + nicotinate beta-D-ribonucleotide + ATP <-> diphosphate(3-) + deamido-NAD(2-) | intracellular | 2.7.7.1, 2.7.7.18 | Tmz1t_3820 or MetaCyc_GHEJ_3790_MONOMER | -
MNXR55749_i: Nicotinate D-ribonucleotide:diphosphate phosphoribosyltransferase | H(+) + nicotinate + 5-phosphoribosyl diphosphate <-> diphosphate(3-) + nicotinate beta-D-ribonucleotide | intracellular | 2.4.2.11 | - | -
MNXR3828_i: Nicotinamide-D-ribonucleotide amidohydrolase | H2O + beta-nicotinamide D-ribonucleotide <-> NH4(+) + nicotinate beta-D-ribonucleotide | intracellular | 3.5.1.42 | MetaCyc_GHEJ_717_MONOMER | -
MNXR3835_i: Nicotinamide amidohydrolase | H2O + nicotinamide <-> NH4(+) + nicotinate | intracellular | 3.5.1.19 | MetaCyc_GHEJ_233_MONOMER | -
MNXR3760_i: NAD nucleosidase, mitochondrial | H2O + NAD(+) <-> H(+) + nicotinamide + ADP-D-ribose | intracellular | 3.2.2.5, 3.2.2.6, 3.5.1.- | - | -
MNXR55768_i: Nicotinamide D-ribonucleotide phosphoribohydrolase | H2O + beta-nicotinamide D-ribonucleotide <-> H(+) + nicotinamide + D-ribose 5-phosphate | intracellular | 3.2.2.14 | - | -
MNXR15016_i: Nicotinamide ribonucleotide phosphohydrolase | H2O + beta-nicotinamide D-ribonucleotide <-> beta-nicotinamide D-riboside + phosphate | intracellular | 3.1.3.5 | Tmz1t_1134 or Tmz1t_3017 or MetaCyc_GHEJ_1140_MONOMER | -
MNXR55871_i: glycerone phosphate:iminosuccinate alkyltransferase (cyclizing) | Iminoaspartate + glycerone phosphate <-> 2 H2O + quinolinate(2-) + phosphate | intracellular | 2.5.1.72 | Tmz1t_3645 or MetaCyc_GHEJ_3609_MONOMER | -

Genes: Tmz1t_0170, Tmz1t_2322, MetaCyc_GHEJ_2356_MONOMER, Tmz1t_3645, MetaCyc_GHEJ_3609_MONOMER, Tmz1t_2571, MetaCyc_GHEJ_2507_MONOMER, Tmz1t_1134, Tmz1t_3017, Tmz1t_3820, MetaCyc_GHEJ_3790_MONOMER, Tmz1t_1759, MetaCyc_GHEJ_1778_MONOMER, MetaCyc_GHEJ_2062_MONOMER, MetaCyc_GHEJ_169_MONOMER, MetaCyc_GHEJ_1140_MONOMER, Tmz1t_1725, Tmz1t_1641, Tmz1t_1642, Tmz1t_1643, Tmz1t_1652, Tmz1t_1653, MetaCyc_GHEJ_1743_MONOMER, MetaCyc_GHEJ_1659_MONOMER, MetaCyc_GHEJ_1671_MONOMER, MetaCyc_GHEJ_1658_MONOMER, MetaCyc_GHEJ_1660_MONOMER, MetaCyc_GHEJ_1670_MONOMER, MetaCyc_GHEJ_233_MONOMER, MetaCyc_GHEJ_717_MONOMER